One subsystem of Alcanivorax-pacificus (paromita98/RECONSTRUCTION-OF-GENOME-SCALE-METABOLIC-MODEL), a genome-scale metabolic model of Isoalcanivorax pacificus: 43 reactions and 11 genes.

1. 2,5-dioxopentanoate:NADP+ 5-oxidoreductase, EC 1.2.1.3, 1.1.1.70
   H2O + NADP + 2,5-Dioxopentanoate <-> 2 H+ + 2-Oxoglutarate + NADPH  (cytosol)
   Genes: NZ_CP004387_1_122227_120842 or NZ_CP004387_1_1313440_1312046 or NZ_CP004387_1_1556292_1557737 or NZ_CP004387_1_1605592_1607118 or NZ_CP004387_1_2084304_2082997 or NZ_CP004387_1_2840648_2839215 or NZ_CP004387_1_773321_771885

2. Ethanol:NAD+ oxidoreductase, EC 1.1.1.1
   NAD + Ethanol <-> H+ + NADH + Acetaldehyde  (cytosol)

3. Acetaldehyde:NAD+ oxidoreductase, EC 1.2.1.5
   H2O + NAD + Acetaldehyde -> 2 H+ + NADH + Acetate  (cytosol)
   Genes: NZ_CP004387_1_122227_120842 or NZ_CP004387_1_1313440_1312046 or NZ_CP004387_1_1556280_1557737 or NZ_CP004387_1_1605592_1607118 or NZ_CP004387_1_2084304_2082997 or NZ_CP004387_1_773321_771885

4. Acetate:CoA ligase (AMP-forming), EC 6.2.1.1
   ATP + CoA + Acetate -> PPi + H+ + AMP + Acetyl-CoA  (cytosol)
   Genes: NZ_CP004387_1_3467316_3469235 or NZ_CP004387_1_3580143_3582077

5. ATP:acetate adenylyltransferase, EC 6.2.1.1
   ATP + Acetate -> PPi + Acetyl adenylate  (cytosol)
   Genes: NZ_CP004387_1_3467316_3469235 or NZ_CP004387_1_3580143_3582077

6. acetyl adenylate:CoA acetyltransferase, EC 6.2.1.1
   CoA + Acetyl adenylate -> H+ + AMP + Acetyl-CoA  (cytosol)
   Genes: NZ_CP004387_1_3467316_3469235 or NZ_CP004387_1_3580143_3582077

7. 3-aminopropanal:NAD+ oxidoreductase, EC 1.2.1.5
   2 H+ + NADH + beta-Alanine <-> H2O + NAD + 3-Aminopropanal  (cytosol)
   Genes: NZ_CP004387_1_122227_120842 or NZ_CP004387_1_1313440_1312046 or NZ_CP004387_1_1556280_1557737 or NZ_CP004387_1_1605592_1607118 or NZ_CP004387_1_2084304_2082997 or NZ_CP004387_1_773321_771885

8. Glycerol:NAD+ oxidoreductase, EC 1.1.1.1
   NAD + Glycerol <-> H+ + NADH + D-Glyceraldehyde  (cytosol)

9. D-Glyceraldehyde:NAD+ oxidoreductase, EC 1.2.1.3, 1.1.1.70
   H2O + NAD + D-Glyceraldehyde -> 2 H+ + NADH + Glycerate  (cytosol)
   Genes: NZ_CP004387_1_122227_120842 or NZ_CP004387_1_1313440_1312046 or NZ_CP004387_1_1556292_1557737 or NZ_CP004387_1_1605592_1607118 or NZ_CP004387_1_2084304_2082997 or NZ_CP004387_1_773321_771885

10. 4-Aminobutyraldehyde:NAD+ oxidoreductase, EC 1.2.1.3, 1.1.1.70
   H2O + NADP + 4-Aminobutanal -> 2 H+ + NADPH + GABA  (cytosol)
   Genes: NZ_CP004387_1_122227_120842 or NZ_CP004387_1_1313440_1312046 or NZ_CP004387_1_1556292_1557737 or NZ_CP004387_1_1605592_1607118 or NZ_CP004387_1_2084304_2082997 or NZ_CP004387_1_773321_771885

11. Retinol:NAD+ oxidoreductase, EC 1.1.1.1
   NAD + Retinol <-> H+ + Retinal + NADH  (cytosol)

12. Propane-1,3-diol:NAD+ 1-oxidoreductase, EC 1.1.1.1
   H+ + NADH + Propanal <-> NAD + Optal  (cytosol)

13. 4-aminobutanal:NAD+ 1-oxidoreductase, EC 1.2.1.3, 1.1.1.70
   H2O + NAD + 4-Aminobutanal -> 2 H+ + NADH + GABA  (cytosol)
   Genes: NZ_CP004387_1_122227_120842 or NZ_CP004387_1_1313440_1312046 or NZ_CP004387_1_1556292_1557737 or NZ_CP004387_1_1605592_1607118 or NZ_CP004387_1_2084304_2082997 or NZ_CP004387_1_773321_771885

14. Phenylethylalcohol:NAD+ oxidoreductase, EC 1.1.1.1
   NAD + 2-phenylethanol <-> H+ + NADH + alpha-Tolualdehyde  (cytosol)

15. Indole-3-acetaldehyde:NAD+ oxidoreductase, EC 1.2.1.3, 1.1.1.70
   H2O + NAD + Indoleacetaldehyde <-> 2 H+ + NADH + Indoleacetate  (cytosol)
   Genes: NZ_CP004387_1_122227_120842 or NZ_CP004387_1_1313440_1312046 or NZ_CP004387_1_1556292_1557737 or NZ_CP004387_1_1605592_1607118 or NZ_CP004387_1_2084304_2082997 or NZ_CP004387_1_773321_771885

16. 2-Propyn-1-al:NAD+ oxidoreductase, EC 1.2.1.3, 1.1.1.70
   H2O + NAD + 2-Propyn-1-al <-> 2 H+ + NADH + Propynoate  (cytosol)
   Genes: NZ_CP004387_1_122227_120842 or NZ_CP004387_1_1313440_1312046 or NZ_CP004387_1_1556292_1557737 or NZ_CP004387_1_1605592_1607118 or NZ_CP004387_1_2084304_2082997 or NZ_CP004387_1_773321_771885

17. D-Glucuronolactone:NAD+ oxidoreductase, EC 1.2.1.3, 1.1.1.70
   2 H2O + NAD + Glucurone -> 3 H+ + NADH + D-Glucarate  (cytosol)
   Genes: NZ_CP004387_1_122227_120842 or NZ_CP004387_1_1313440_1312046 or NZ_CP004387_1_1556292_1557737 or NZ_CP004387_1_1605592_1607118 or NZ_CP004387_1_2084304_2082997 or NZ_CP004387_1_773321_771885

18. 4-Trimethylammoniobutanal:NAD+ 1-oxidoreductase, EC 1.2.1.47
   H2O + NAD + 4-Trimethylammoniobutanal <-> 2 H+ + NADH + gamma-butyrobetaine  (cytosol)
   Genes: NZ_CP004387_1_122227_120842 or NZ_CP004387_1_1313383_1312028 or NZ_CP004387_1_1556292_1557737 or NZ_CP004387_1_1605592_1607118 or NZ_CP004387_1_2084304_2082997 or NZ_CP004387_1_2840648_2839215 or NZ_CP004387_1_773321_771885

19. 3,4-Dihydroxyphenylacetaldehyde:NAD+ oxidoreductase, EC 1.2.1.5
   H2O + NAD + Protocatechuatealdehyde <-> 2 H+ + NADH + Homoprotocatechuate  (cytosol)
   Genes: NZ_CP004387_1_122227_120842 or NZ_CP004387_1_1313440_1312046 or NZ_CP004387_1_1556280_1557737 or NZ_CP004387_1_1605592_1607118 or NZ_CP004387_1_2084304_2082997 or NZ_CP004387_1_773321_771885

20. (S)-Methylmalonate semialdehyde:NAD+ oxidoreductase, EC 1.2.1.3, 1.1.1.70
   H2O + NAD + 3-Oxo-2-methylpropanoate <-> 2 H+ + NADH + Methylmalonate  (cytosol)
   Genes: NZ_CP004387_1_122227_120842 or NZ_CP004387_1_1313440_1312046 or NZ_CP004387_1_1556292_1557737 or NZ_CP004387_1_1605592_1607118 or NZ_CP004387_1_2084304_2082997 or NZ_CP004387_1_773321_771885

21. Imidazole acetaldehyde:NAD+ oxidoreductase, EC 1.2.1.3, 1.1.1.70
   H2O + NAD + Imidazole acetaldehyde <-> 2 H+ + NADH + 4-Imidazoleacetate  (cytosol)
   Genes: NZ_CP004387_1_122227_120842 or NZ_CP004387_1_1313440_1312046 or NZ_CP004387_1_1556292_1557737 or NZ_CP004387_1_1605592_1607118 or NZ_CP004387_1_2084304_2082997 or NZ_CP004387_1_773321_771885

22. 4-Hydroxyphenylethanol:NAD+ oxidoreductase, EC 1.1.1.1
   NAD + Tyrosol <-> H+ + NADH + 4-Hydroxyphenylacetaldehyde  (cytosol)

23. rxn03282, EC 1.1.1.1
   NAD + 5beta-Cholestane-3alpha,7alpha,26-triol <-> H+ + NADH + 3alpha,7alpha-Dihydroxy-5beta-cholestan-26-al  (cytosol)

24. 3alpha,7alpha-Dihydroxy-5beta-cholestan-26-al:NAD+ oxidoreductase, EC 1.2.1.3, 1.1.1.70
   H2O + NAD + 3alpha,7alpha-Dihydroxy-5beta-cholestan-26-al <-> 2 H+ + NADH + 3alpha,7alpha-Dihydroxy-5beta-cholestanate  (cytosol)
   Genes: NZ_CP004387_1_122227_120842 or NZ_CP004387_1_1313440_1312046 or NZ_CP004387_1_1556292_1557737 or NZ_CP004387_1_1605592_1607118 or NZ_CP004387_1_2084304_2082997 or NZ_CP004387_1_773321_771885

25. 3,4-Dihydroxyphenylethyleneglycol:NAD+ oxidoreductase, EC 1.1.1.1
   NAD + 3,4-Dihydroxyphenylethyleneglycol <-> H+ + NADH + 3,4-Dihydroxymandelaldehyde  (cytosol)

26. 3,4-Dihydroxymandelaldehyde:NAD+ oxidoreductase, EC 1.2.1.5
   H2O + NAD + 3,4-Dihydroxymandelaldehyde <-> 2 H+ + NADH + Dihydroxymandelic acid  (cytosol)
   Genes: NZ_CP004387_1_122227_120842 or NZ_CP004387_1_1313440_1312046 or NZ_CP004387_1_1556280_1557737 or NZ_CP004387_1_1605592_1607118 or NZ_CP004387_1_2084304_2082997 or NZ_CP004387_1_773321_771885

27. 3-Methoxy-4-hydroxyphenylglycolaldehyde:NAD+ oxidoreductase, EC 1.2.1.5
   H2O + NAD + 3-Methoxy-4-hydroxyphenylglycolaldehyde <-> 2 H+ + NADH + Vanillylmandelic acid  (cytosol)
   Genes: NZ_CP004387_1_122227_120842 or NZ_CP004387_1_1313440_1312046 or NZ_CP004387_1_1556280_1557737 or NZ_CP004387_1_1605592_1607118 or NZ_CP004387_1_2084304_2082997 or NZ_CP004387_1_773321_771885

28. 5-Hydroxyindoleacetaldehyde:NAD+ oxidoreductase, EC 1.2.1.3, 1.1.1.70
   H2O + NAD + 5-Hydroxyindoleacetaldehyde <-> 2 H+ + NADH + 5-Hydroxyindoleacetate  (cytosol)
   Genes: NZ_CP004387_1_122227_120842 or NZ_CP004387_1_1313440_1312046 or NZ_CP004387_1_1556292_1557737 or NZ_CP004387_1_1605592_1607118 or NZ_CP004387_1_2084304_2082997 or NZ_CP004387_1_773321_771885

29. N4-Acetylaminobutanal:NAD+ oxidoreductase, EC 1.2.1.3, 1.1.1.70
   H2O + NAD + N4-Acetylaminobutanal <-> 2 H+ + NADH + 4-Acetamidobutanoate  (cytosol)
   Genes: NZ_CP004387_1_122227_120842 or NZ_CP004387_1_1313440_1312046 or NZ_CP004387_1_1556292_1557737 or NZ_CP004387_1_1605592_1607118 or NZ_CP004387_1_2084304_2082997 or NZ_CP004387_1_773321_771885

30. Chloroacetaldehyde:NAD+ oxidoreductase, EC 1.2.1.3, 1.1.1.70
   H2O + NAD + 2-Chloroethanal <-> 2 H+ + NADH + Chloroacetic acid  (cytosol)
   Genes: NZ_CP004387_1_122227_120842 or NZ_CP004387_1_1313440_1312046 or NZ_CP004387_1_1556292_1557737 or NZ_CP004387_1_1605592_1607118 or NZ_CP004387_1_2084304_2082997 or NZ_CP004387_1_773321_771885

31. 3-Methylbutanol:NAD(P) oxidoreductase, EC 1.1.1.1
   NAD + Isoamyl alcohol <-> H+ + NADH + 3-Methylbutanal  (cytosol)

32. Aldehyde:NAD+ oxidoreductase, EC 1.2.1.3, 1.1.1.70
   H2O + NAD + Perillaldehyde <-> 2 H+ + NADH + Perillic acid  (cytosol)
   Genes: NZ_CP004387_1_122227_120842 or NZ_CP004387_1_1313440_1312046 or NZ_CP004387_1_1556292_1557737 or NZ_CP004387_1_1605592_1607118 or NZ_CP004387_1_2084304_2082997 or NZ_CP004387_1_773321_771885

33. 1-hydroxymethylnaphthalene:NAD+ oxidoreductase, EC 1.1.1.1
   NAD + 1-Naphthalenemethanol <-> H+ + NADH + 1-Naphthaldehyde  (cytosol)

34. (2-naphthyl)methanol:NAD+ oxidoreductase, EC 1.1.1.1
   NAD + (2-Naphthyl)methanol <-> H+ + NADH + 2-Naphthaldehyde  (cytosol)

35. Trichloroethanol:NAD+ oxidoreductase, EC 1.1.1.1
   H+ + NADH + Chloral hydrate -> H2O + NAD + Trichloroethanol  (cytosol)

36. 1-octanal dehydrogenase (NAD+), EC 1.2.1.3, 1.1.1.70
   H2O + NAD + octanal <-> 2 H+ + NADH + octanoate  (cytosol)
   Genes: NZ_CP004387_1_122227_120842 or NZ_CP004387_1_1313440_1312046 or NZ_CP004387_1_1556292_1557737 or NZ_CP004387_1_1605592_1607118 or NZ_CP004387_1_2084304_2082997 or NZ_CP004387_1_773321_771885

37. fatty aldehyde dehydrogenase, EC 1.2.1.3, 1.1.1.70
   H2O + NAD + 1-Octanal <-> 2 H+ + NADH + octanoate  (cytosol)
   Genes: NZ_CP004387_1_122227_120842 or NZ_CP004387_1_1313440_1312046 or NZ_CP004387_1_1556292_1557737 or NZ_CP004387_1_1605592_1607118 or NZ_CP004387_1_2084304_2082997 or NZ_CP004387_1_773321_771885

38. alcophosphamide:NAD+ oxidoreductase, EC 1.1.1.1
   H+ + NADH + Aldophosphamide <-> NAD + Alcophosphamide  (cytosol)

39. 2-phenyl-1,3-propanediol monocarbamate:NAD+ oxidoreductase, EC 1.1.1.1
   NAD + 2-Phenyl-1,3-propanediol monocarbamate <-> H+ + NADH + 3-Carbamoyl-2-phenylpropionaldehyde  (cytosol)

40. 4-hydroxy-5-phenyltetrahydro-1,3-oxazin-2-one:NAD+ oxidoreductase, EC 1.1.1.1
   NAD + 4-Hydroxy-5-phenyltetrahydro-1,3-oxazin-2-one <-> H+ + NADH + 5-Phenyl-1,3-oxazinane-2,4-dione  (cytosol)

41. trans-3-Chloro-2-propene-1-ol:NAD+ oxidoreductase, EC 1.1.1.1
   NAD + trans-3-Chloro-2-propene-1-ol <-> H+ + NADH + 3-Chloroallyl aldehyde  (cytosol)

42. cis-3-Chloro-2-propene-1-ol:NAD+ oxidoreductase, EC 1.1.1.1
   NAD + cis-3-Chloro-2-propene-1-ol <-> H+ + NADH + cis-3-Chloroallyl aldehyde  (cytosol)

43. 3-Butyn-1-al:NAD+ oxidoreductase, EC 1.2.1.3, 1.1.1.70
   H2O + NAD + 3-Butyn-1-al <-> 2 H+ + NADH + 3-Butynoate  (cytosol)
   Genes: NZ_CP004387_1_122227_120842 or NZ_CP004387_1_1313440_1312046 or NZ_CP004387_1_1556292_1557737 or NZ_CP004387_1_1605592_1607118 or NZ_CP004387_1_2084304_2082997 or NZ_CP004387_1_773321_771885

Subsystem: ethanol degradation II